Peptidoglycan biosynthesis in an organism or community that the file does not name
Subsystem of TBhypo3815 (celawson87/reverseEcology), a genome-scale metabolic model of an organism or community that the file does not name. It holds 6 reactions and 5 genes.
The model file names no subsystems; reactions are grouped by the subsystem or pathway that their identifiers have in BiGG, VMH, KEGG or MetaCyc, so a group may be only a fragment of its pathway.

reaction | equation | compartment | EC | gene rule | PMID
Undecaprenyl-diphosphate phosphohydrolase | H2O + Bactoprenyl diphosphate → Phosphate + H+ + Undecaprenylphosphate | cytosol | 3.6.1.27 | TBhypo3815_CDS_4046 | -
UDPMurAc(oyl-L-Ala-D-gamma-Glu-L-Lys-D-Ala-D-Ala):undecaprenyl- | Undecaprenylphosphate + UDP-N-acetylmuramoyl-L-alanyl-D-glutamyl-6-carboxy-L-lysyl-D-alanyl- D-alanine ⇌ UMP + Undecaprenyl-diphospho-N-acetylmuramoyl-L-alanyl-D-glutamyl-meso-2-6-diaminopimeloyl-D-alanyl-D-alanine | cytosol | 2.7.8.13 | TBhypo3815_CDS_2533 | -
UDPMurAc(oyl-L-Ala-D-gamma-Glu-L-Lys-D-Ala-D-Ala):undecaprenyl- | Undecaprenylphosphate + UDPMurAc(oyl-L-Ala-D-gamma-Glu-L-Lys-D-Ala-D-Ala) ⇌ UMP + MurAc(oyl-L-Ala-D-gamma-Glu-L-Lys-D-Ala-D-Ala)-diphospho- undecaprenol | cytosol | 2.7.8.13 | TBhypo3815_CDS_2533 | -
UDP-N-acetylglucosamine-N-acetylmuramyl-(pentapeptide)pyrophosphoryl-undecaprenol N-acetylglucosamine transferase | UDP-N-acetylglucosamine + MurAc(oyl-L-Ala-D-gamma-Glu-L-Lys-D-Ala-D-Ala)-diphospho- undecaprenol ⇌ UDP + Undecaprenyl-diphospho-N-acetylmuramoyl-(N-acetylglucosamine)-L-alanyl-gamma-D-glutamyl-L-lysyl-D-alanyl-D-alanine | cytosol | 2.4.1.227 | TBhypo3815_CDS_2571 | -
Undecaprenyl-diphospho-N-acetylmuramoyl-(N-acetylglucosamine)- | ATP + NH3 + Undecaprenyl-diphospho-N-acetylmuramoyl-(N-acetylglucosamine)-L-alanyl-gamma-D-glutamyl-L-lysyl-D-alanyl-D-alanine → ADP + Phosphate + H+ + Undecaprenyl-diphospho-N-acetylmuramoyl-(N-acetylglucosamine)-L-alanyl-D-isoglutaminyl-L-lysyl-D-alanyl-D-alanine | cytosol | 6.3.5.- | TBhypo3815_CDS_3816 or TBhypo3815_CDS_2862 | -
UDP-N-acetylglucosamine-N-acetylmuramyl-(pentapeptide)pyrophosphoryl-undecaprenol N-acetylglucosamine transferase | UDP-N-acetylglucosamine + Undecaprenyl-diphospho-N-acetylmuramoyl-L-alanyl-D-glutamyl-meso-2-6-diaminopimeloyl-D-alanyl-D-alanine ⇌ UDP + Undecaprenyl-diphospho-N-acetylmuramoyl--N-acetylglucosamine-L-ala-D-glu-meso-2-6-diaminopimeloyl-D-ala-D-ala | cytosol | 2.4.1.227 | TBhypo3815_CDS_2571 | -